reductive glycine pathway of autotrophic CO2 fixation in an organism or community that the file does not name
Subsystem of filtered-Reactions.tbl (DriesClose/Validation-PaRMMoSaHN), a genome-scale metabolic model of an organism or community that the file does not name. It holds 4 reactions and 4 genes.

- ATP + Acetate ⇌ ADP + Acetylphosphate in the cytosol. ATP:acetate phosphotransferase (EC 2.7.2.1), encoded by MAHDIM_11590 or MAHDIM_11595. KEGG R00315; MetaNetX MNXR95269.
- ATP + Formate + Tetrahydrofolate → Phosphate + ADP + 10-Formyltetrahydrofolate in the cytosol. Formate:tetrahydrofolate ligase (ADP-forming) (EC 6.3.4.3), encoded by MAHDIM_05765. KEGG R00943; MetaNetX MNXR99672.
- H2O + 5-10-Methenyltetrahydrofolate ⇌ H+ + 10-Formyltetrahydrofolate in the cytosol. 5,10-Methenyltetrahydrofolate 5-hydrolase(decyclizing) (EC 3.5.4.9), encoded by MAHDIM_05015. KEGG R01655; MetaNetX MNXR101748.
- NADP + 5-10-Methylenetetrahydrofolate ⇌ NADPH + 5-10-Methenyltetrahydrofolate in the cytosol. 5,10-methylenetetrahydrofolate:NADP+ oxidoreductase (EC 1.5.1.5), encoded by MAHDIM_05015. KEGG R01220; MetaNetX MNXR101749.